One subsystem of SRR9205817.asm1 (Gibbons-Lab/2021_microbiome_course_data), a genome-scale metabolic model of an organism or community that the file does not name: 89 reactions and 4 genes.
The model file names no subsystems; reactions are grouped by the subsystem or pathway that their identifiers have in BiGG, VMH, KEGG or MetaCyc, so a group may be only a fragment of its pathway.

1. 23cAMP transport via diffusion (extracellular to periplasm)
   2',3'-Cyclic AMP [extracellular space] <=> 2',3'-Cyclic AMP [periplasm]

2. 23cCMP transport via diffusion (extracellular to periplasm)
   2',3'-Cyclic CMP [extracellular space] <=> 2',3'-Cyclic CMP [periplasm]

3. 23cGMP transport via diffusion (extracellular to periplasm)
   2',3'-Cyclic GMP [extracellular space] <=> 2',3'-Cyclic GMP [periplasm]

4. 23cUMP transport via diffusion (extracellular to periplasm)
   2',3'-Cyclic UMP [extracellular space] <=> 2',3'-Cyclic UMP [periplasm]

5. Adenine transport via diffusion (extracellular to periplasm)
   Adenine [extracellular space] <=> Adenine [periplasm]

6. AEP transport via diffusion extracellular to periplasm
   2-Aminoethylphosphonate [extracellular space] <=> 2-Aminoethylphosphonate [periplasm]

7. D-alanyl-D-alanine (DalaDala) transport via diffusion (extracellular to periplasm)
   D-Alanyl-D-alanine [extracellular space] <=> D-Alanyl-D-alanine [periplasm]

8. L-alanine transport via diffusion (extracellular to periplasm)
   L-Alanine [extracellular space] <=> L-Alanine [periplasm]

9. GlcNAc-anhMurNAc transport via diffusion (extracellular to periplasm)
   N-Acetyl-D-glucosamine(anhydrous)N-Acetylmuramic acid [extracellular space] <=> N-Acetyl-D-glucosamine(anhydrous)N-Acetylmuramic acid [periplasm]

10. L-arabinose transport via diffusion (extracellular to periplasm)
   L-Arabinose [extracellular space] <=> L-Arabinose [periplasm]

11. L-arginine transport via diffusion (extracellular to periplasm)
   L-Arginine [extracellular space] <=> L-Arginine [periplasm]

12. L-asparagine transport via diffusion (extracellular to periplasm)
   L-Asparagine [extracellular space] <=> L-Asparagine [periplasm]

13. Butyrate transport via diffusion (extracellular to periplasm)
   Butyrate (n-C4:0) [extracellular space] <=> Butyrate (n-C4:0) [periplasm]

14. Cadmium (Cd+2) transport via diffusion (extracellular to periplasm)
   Cadmium [extracellular space] <=> Cadmium [periplasm]

15. Choline transport via diffusion (extracellular to periplasm)
   Choline [extracellular space] <=> Choline [periplasm]

16. Cellobiose transport transport via diffusion extracellular to periplasm
   Cellobiose [extracellular space] <=> Cellobiose [periplasm]

17. Chloramphenicol transport via diffusion (extracellular to periplasm)
   Chloramphenicol [extracellular space] <=> Chloramphenicol [periplasm]

18. CO2 transport via diffusion (extracellular to periplasm)
   CO2 [extracellular space] <=> CO2 [periplasm]
   Genes: none (spontaneous)

19. L-carnitine transport via diffusion (extracellular to periplasm)
   L-Carnitine [extracellular space] <=> L-Carnitine [periplasm]

20. DAMP transport via diffusion (extracellular to periplasm)
   DAMP [extracellular space] <=> DAMP [periplasm]

21. Decanoate transport via diffusion (extracellular to periplasm)
   Decanoate (n-C10:0) [extracellular space] <=> Decanoate (n-C10:0) [periplasm]

22. DCMP transport via diffusion (extracellular to periplasm)
   DCMP [extracellular space] <=> DCMP [periplasm]

23. DGMP transport via diffusion (extracellular to periplasm)
   DGMP [extracellular space] <=> DGMP [periplasm]

24. DIMP transport via diffusion (extracellular to periplasm)
   DIMP C10H12N4O7P [extracellular space] <=> DIMP C10H12N4O7P [periplasm]

25. Doxorubicin transport via diffusion (extracellular to periplasm)
   Doxorubicin [extracellular space] <=> Doxorubicin [periplasm]

26. Deoxyribose transport via diffusion extracellular to periplasm
   Deoxyribose [extracellular space] <=> Deoxyribose [periplasm]

27. DTMP transport via diffusion (extracellular to periplasm)
   DTMP [extracellular space] <=> DTMP [periplasm]

28. DUMP transport via diffusion (extracellular to periplasm)
   DUMP [extracellular space] <=> DUMP [periplasm]

29. D-lactate transport via diffusion (extracellular to periplasm)
   D-Lactate [extracellular space] <=> D-Lactate [periplasm]

30. Iron (II) transport via diffusion (extracellular to periplasm)
   Fe2+ [extracellular space] <=> Fe2+ [periplasm]
   Genes: k141_16_23

31. D-fructose transport via diffusion (extracellular to periplasm)
   D-Fructose [extracellular space] <=> D-Fructose [periplasm]

32. L-fucose transport via diffusion (extracellular to periplasm)
   L-Fucose [extracellular space] <=> L-Fucose [periplasm]

33. Fusidic acid transport via diffusion (extracellular to periplasm)
   Fusidic acid [extracellular space] <=> Fusidic acid [periplasm]

34. Glycero-3-phosphoethanolamine transport via diffusion (extracellular to periplasm)
   Sn-Glycero-3-phosphoethanolamine [extracellular space] <=> Sn-Glycero-3-phosphoethanolamine [periplasm]

35. Glycerophoglycerol transport via diffusion (extracellular to periplasm)
   Glycerophosphoglycerol [extracellular space] <=> Glycerophosphoglycerol [periplasm]

36. Glycero-3-phospho-1-inositol transport via diffusion (extracellular to periplasm)
   Sn-Glycero-3-phospho-1-inositol [extracellular space] <=> Sn-Glycero-3-phospho-1-inositol [periplasm]

37. Beta D-galactose transport via diffusion (extracellular to periplasm)
   Beta D-Galactose [extracellular space] <=> Beta D-Galactose [periplasm]

38. D-glucuronat transport via diffusion (extracellular to periplasm)
   D-Glucuronate [extracellular space] <=> D-Glucuronate [periplasm]

39. L-glutamine transport via diffusion (extracellular to periplasm)
   L-Glutamine [extracellular space] <=> L-Glutamine [periplasm]

40. Glycine betaine transport via diffusion (extracellular to periplasm)
   Glycine betaine [extracellular space] <=> Glycine betaine [periplasm]

41. Glycerol-2-phosphate transport via diffusion (extracellular to periplasm)
   Glycerol 2-phosphate [extracellular space] <=> Glycerol 2-phosphate [periplasm]

42. Glycolate transport via diffusion (extracellular to periplasm)
   Glycolate [extracellular space] <=> Glycolate [periplasm]

43. Glycine transport via diffusion (extracellular to periplasm)
   Glycine [extracellular space] <=> Glycine [periplasm]

44. Hydrogen peroxide transport via diffusion (external)
   Hydrogen peroxide [extracellular space] <=> Hydrogen peroxide [periplasm]
   Genes: none (spontaneous)

45. H2O transport via diffusion (extracellular to periplasm)
   H2O [extracellular space] <=> H2O [periplasm]
   Genes: k141_83_22 (can also be spontaneous)

46. H2s transport via diffusion (extracellular to periplasm)
   Hydrogen sulfide [extracellular space] <=> Hydrogen sulfide [periplasm]

47. L-histidine transport via diffusion (extracellular to periplasm)
   L-Histidine [extracellular space] <=> L-Histidine [periplasm]

48. Hexanoate transport via diffusion (extracellular to periplasm)
   Hexanoate (n-C6:0) [extracellular space] <=> Hexanoate (n-C6:0) [periplasm]

49. L-isoleucine transport via diffusion (extracellular to periplasm)
   L-Isoleucine [extracellular space] <=> L-Isoleucine [periplasm]

50. IMP transport via diffusion (extracellular to periplasm)
   IMP [extracellular space] <=> IMP [periplasm]

51. Indole transport via diffusion (extracellular to periplasm)
   Indole [extracellular space] <=> Indole [periplasm]

52. L-alanyl-L-glutamate transport via diffusion (extracellular to periplasm)
   L-alanine-L-glutamate [extracellular space] <=> L-alanine-L-glutamate [periplasm]

53. Lactose transport via diffusion (extracellular to periplasm)
   Lactose [extracellular space] <=> Lactose [periplasm]

54. L-lactate transport via diffusion (extracellular to periplasm)
   L-Lactate [extracellular space] <=> L-Lactate [periplasm]

55. 2-O-alpha-mannosyl-D-glycerate transport via diffusion (extracellular to periplasm)
   2(alpha-D-Mannosyl)-D-glycerate [extracellular space] <=> 2(alpha-D-Mannosyl)-D-glycerate [periplasm]

56. D-mannose transport via diffusion (extracellular to periplasm)
   D-Mannose [extracellular space] <=> D-Mannose [periplasm]

57. Methanol transport via diffusion (extracellular to periplasm)
   Methanol [extracellular space] <=> Methanol [periplasm]
   Genes: none (spontaneous)

58. L-methionine transport via diffusion (extracellular to periplasm)
   L-Methionine [extracellular space] <=> L-Methionine [periplasm]

59. Magnesium (Mg+2) transport via diffusion (extracellular to periplasm)
   Magnesium [extracellular space] <=> Magnesium [periplasm]
   Genes: k141_99_29

60. Ammonia transport via diffusion (extracellular to periplasm)
   Ammonium [extracellular space] <=> Ammonium [periplasm]
   Genes: none (spontaneous)

61. Nitrite transport via diffusion (extracellular to periplasm)
   Nitrite [extracellular space] <=> Nitrite [periplasm]

62. Nitrate transport via diffusion (extracellular to periplasm)
   Nitrate [extracellular space] <=> Nitrate [periplasm]

63. Oxygen transport via diffusion (extracellular to periplasm)
   O2 [extracellular space] <=> O2 [periplasm]
   Genes: none (spontaneous)

64. Octanoate transport via diffusion (extracellular to periplasm)
   Octanoate (n-C8:0) [extracellular space] <=> Octanoate (n-C8:0) [periplasm]

65. Ornithine transport via diffusion (extracellular to periplasm)
   Ornithine [extracellular space] <=> Ornithine [periplasm]

66. Phenethylacetaldehyde transport via diffusion (extracellular to periplasm)
   Phenylacetaldehyde [extracellular space] <=> Phenylacetaldehyde [periplasm]

67. Phenethylamine transport via diffusion (extracellular to periplasm)
   Phenethylamine [extracellular space] <=> Phenethylamine [periplasm]

68. L-Prolinylglycine transport via diffusion (extracellular to periplasm)
   L-Prolinylglycine [extracellular space] <=> L-Prolinylglycine [periplasm]

69. L-proline transport via diffusion (extracellular to periplasm)
   L-Proline [extracellular space] <=> L-Proline [periplasm]

70. Putrescine transport via diffusion (extracellular to periplasm)
   Putrescine [extracellular space] <=> Putrescine [periplasm]

71. Raffinose transport transport via diffusion extracellular to periplasm
   Raffinose [extracellular space] <=> Raffinose [periplasm]

72. Ribose transport via diffusion (extracellular to periplasm)
   D-Ribose [extracellular space] <=> D-Ribose [periplasm]

73. Salmochelin SX via diffusion extracellular to periplasm
   Salmochelin-SX [extracellular space] <=> Salmochelin-SX [periplasm]

74. Selenate transport via diffusion (extracellular to periplasm)
   Selenate [extracellular space] <=> Selenate [periplasm]

75. L-serine transport via diffusion (extracellular to periplasm)
   L-Serine [extracellular space] <=> L-Serine [periplasm]

76. Selenite transport via diffusion (extracellular to periplasm)
   Selenite [extracellular space] <=> Selenite [periplasm]

77. Sulfite transport via diffusion (extracellular to periplasm)
   Sulfite [extracellular space] <=> Sulfite [periplasm]

78. Sulfate transport via diffusion (extracellular to periplasm)
   Sulfate [extracellular space] <=> Sulfate [periplasm]
   Genes: k141_82_18

79. Sucrose transport transport via diffusion (extracellular to periplasm)
   Sucrose [extracellular space] <=> Sucrose [periplasm]

80. L-threonine transport via diffusion (extracellular to periplasm)
   L-Threonine [extracellular space] <=> L-Threonine [periplasm]

81. Trehalose transport via diffusion (extracellular to periplasm)
   Trehalose [extracellular space] <=> Trehalose [periplasm]

82. Thiosulfate transport via diffusion (extracellular to periplasm)
   Thiosulfate [extracellular space] <=> Thiosulfate [periplasm]

83. Tetracycline transport via diffusion (extracellular to periplasm)
   Tetracycline [extracellular space] <=> Tetracycline [periplasm]

84. UDP-N-acetyl-D-glucosamine transport via diffusion (extracellular to periplasm)
   UDP-N-acetyl-D-glucosamine [extracellular space] <=> UDP-N-acetyl-D-glucosamine [periplasm]

85. Uracil transport via diffusion (extracellular to periplasm)
   Uracil [extracellular space] <=> Uracil [periplasm]

86. L-valine transport via diffusion (extracellular to periplasm)
   L-Valine [extracellular space] <=> L-Valine [periplasm]

87. Xanthine transport via diffusion (extracellular to periplasm)
   Xanthine [extracellular space] <=> Xanthine [periplasm]

88. XMP transport via diffusion (extracellular to periplasm)
   Xanthosine 5'-phosphate [extracellular space] <=> Xanthosine 5'-phosphate [periplasm]

89. D-xylose transport via diffusion (extracellular to periplasm)
   D-Xylose [extracellular space] <=> D-Xylose [periplasm]

Subsystem: Transport, Outer Membrane Porin